One subsystem of Path2Models BMID000000142521, a genome-scale metabolic model of Corynebacterium glutamicum (strain ATCC 13032 / DSM 20300 / JCM 1318 / LMG 3730 / NCIMB 10025): 11 reactions and 17 genes.
The model assigns no subsystems; reactions are grouped by the KEGG pathway of their KEGG reaction, so a group may be only a fragment of its pathway. Arrows are two-way because the pipeline did not curate directions.

1. glycine oxidase, EC 1.4.3.19
   2-iminoacetate ⇌ glycine  (intracellular)
   Genes: cg2237

2. L-cysteine:[ThiI] sulfurtransferase, EC 2.8.1.7
   L-cysteine zwitterion + [Enzyme]-cysteine ⇌ L-alanine zwitterion + [Enzyme]-S-sulfanylcysteine  (intracellular)
   Genes: cg1214 or cg1388 or cg1761

3. ATP:4-methyl-5-(2-hydroxyethyl)-thiazole 2-phosphotransferase, EC 2.7.1.50
   H(+) + ADP + 4-methyl-5-(2-phosphonatooxyethyl)thiazole(2-) ⇌ ATP + 5-(2-hydroxyethyl)-4-methylthiazole  (intracellular)
   Genes: cg1655 or MetaCyc_GJDM_1451_MONOMER

4. ATP:4-amino-2-methyl-5-phosphomethylpyrimidine phosphotransferase, EC 2.7.4.7
   2-Methyl-4-amino-5-hydroxymethylpyrimidine diphosphate + ADP ⇌ ATP + 4-amino-2-methyl-5-phosphonatomethylpyrimidine(2-)  (intracellular)
   Genes: cg1654 or MetaCyc_GJDM_3049_MONOMER or MetaCyc_GJDM_3056_MONOMER

5. ATP:4-amino-5-hydroxymethyl-2-methylpyrimidine 5-phosphotransferase, EC 2.7.1.49
   H(+) + ADP + 4-amino-2-methyl-5-phosphonatomethylpyrimidine(2-) ⇌ ATP + 4-amino-5-hydroxymethyl-2-methylpyrimidine  (intracellular)
   Genes: cg1654 or MetaCyc_GJDM_3049_MONOMER

6. R03472
   4-amino-5-hydroxymethyl-2-methylpyrimidine ⇌ 5-amino-1-(5-phosphonato-D-ribosyl)imidazol-3-ium  (intracellular)
   Genes: cg1476

7. 2-methyl-4-amino-5-hydroxymethylpyrimidine-diphosphate:4-methyl-5-(2-phosphoethyl)-thiazole 2-methyl-4-aminopyridine-5-methenyltransferase, EC 2.5.1.3
   H(+) + 2-Methyl-4-amino-5-hydroxymethylpyrimidine diphosphate + 4-methyl-5-(2-phosphonatooxyethyl)thiazole(2-) ⇌ diphosphate(3-) + thiamine(1+) monophosphate(2-)  (intracellular)
   Genes: cg1654 or cg2236 or MetaCyc_GJDM_1450_MONOMER or MetaCyc_GJDM_2015_MONOMER

8. ATP:thiamin-phosphate phosphotransferase, EC 2.7.4.16
   ATP + thiamine(1+) monophosphate(2-) ⇌ ADP + Thiamine diphosphate  (intracellular)
   Genes: cg1495 or MetaCyc_GJDM_1307_MONOMER

9. Thiamin diphosphate phosphohydrolase, EC 3.6.1.15
   H2O + Thiamine diphosphate ⇌ H(+) + thiamine(1+) monophosphate(2-) + phosphate  (intracellular)
   Genes: cg1495

10. 1-Deoxy-D-xylulose-5-phosphate pyruvate-lyase (carboxylating), EC 2.2.1.7
   H(+) + pyruvate + D-glyceraldehyde 3-phosphate ⇌ CO(2) + 1-deoxy-D-xylulose 5-phosphate(2-)  (intracellular)
   Genes: cg2083 or MetaCyc_GJDM_1879_MONOMER

11. 2-(2-carboxy-4-methylthiazol-5-yl)ethyl phosphate isomerase, EC 5.3.99.10
   2-(2-carboxy-4-methylthiazol-5-yl)ethyl phosphate ⇌ (R,Z)- 2-(2-carboxy-4-methylthiazol-5(2H)-ylidene)ethyl phosphate  (intracellular)

Genes: cg1495, MetaCyc_GJDM_1307_MONOMER, cg2237, cg1214, cg1388, cg1761, cg1476, cg1655, MetaCyc_GJDM_1451_MONOMER, cg1654, MetaCyc_GJDM_3049_MONOMER, MetaCyc_GJDM_3056_MONOMER, cg2236, MetaCyc_GJDM_1450_MONOMER, MetaCyc_GJDM_2015_MONOMER, cg2083, MetaCyc_GJDM_1879_MONOMER

Subsystem: Thiamine metabolism